One subsystem of AGORA2 Enterococcus faecalis SF28073, a genome-scale metabolic model of Enterococcus faecalis SF28073, version 2.01: 4 reactions and 4 genes.

reaction | equation | compartment | EC | gene rule | PMID
Acetoacetyl Coenzyme A:Acetate Coa-Transferase | Acetoacetate + ATP + Coenzyme A → Acetoacetyl-CoA + AMP + Diphosphate | cytosol | 6.2.1.16 | UCM_RS17100 and unknown gene | -
2-Oxobutanoate formate lyase | 2-Oxobutanoate + Coenzyme A → Formate + Propanoyl-CoA | cytosol | 2.3.1.54 | UCM_RS07000 | -
Phosphate acetyltransferase | hydrogenphosphate + Propanoyl-CoA → Coenzyme A + Propanoyl phosphate | cytosol | 2.3.1.8 | UCM_RS19400 | -
Propionate kinase | ADP + Propanoyl phosphate ⇌ ATP + Propionate | cytosol | 2.7.2.1 | UCM_RS08735 | -

Subsystem: Propanoate metabolism